SRR9220777.asm1 (Gibbons-Lab/2021_microbiome_course_data): Lysine biosynthesis
Organism: an organism or community that the file does not name
4 reactions and 3 genes.
The model file names no subsystems; reactions are grouped by the subsystem or pathway that their identifiers have in BiGG, VMH, KEGG or MetaCyc, so a group may be only a fragment of its pathway.

reaction | equation | compartment | EC | gene rule | PMID
DHDPRx_r: Dihydrodipicolinate reductase (NADH) reversible | 2,3-Dihydrodipicolinate + H+ + Nicotinamide adenine dinucleotide - reduced → Nicotinamide adenine dinucleotide + 2,3,4,5-Tetrahydrodipicolinate | cytosol | 1.3.1.26 | k141_18_9 | -
THPAT: L-2,3,4,5-tetrahydrodipicolinate N2-acetyltransferase | Acetyl-CoA + H2O + 2,3,4,5-Tetrahydrodipicolinate ⇌ Coenzyme A + N-Acetyl-L-2-amino-6-oxopimelate | cytosol | 2.3.1.-, 2.3.1.89 | - | -
ADAPAT: E N-acetyl-L,L-diaminopimelate aminotransferase | L-Glutamate + N-Acetyl-L-2-amino-6-oxopimelate ⇌ 2-Oxoglutarate + N6-Acetyl-LL-2,6-diaminoheptanedioate | cytosol | 2.6.1.- | k141_12_41 | -
DAPDA: N-acetyl-L,L-diaminopimelate deacetylase | H2O + N6-Acetyl-LL-2,6-diaminoheptanedioate ⇌ LL-2,6-Diaminoheptanedioate + Acetate | cytosol | 3.5.1.47 | k141_12_105 | -